Cardiolipin Biosynthesis CL(18:2(9Z,12Z)/20:4(5Z,8Z,11Z,14Z)/22:5(4Z,7Z,10Z,13Z,16Z)/22:5(7Z,10Z,13Z,16Z,19Z)) (SMP0094940, PW095961)

Organism: Rattus norvegicus
Category: Metabolic

Summary:
Cardiolipin (CL) is an important component of the inner mitochondrial membrane where it constitutes about 20% of the total lipid composition. It is essential for the optimal function of numerous enzymes that are involved in mitochondrial energy metabolism (Wikipedia). Cardiolipin biosynthesis occurs mainly in the mitochondria, but there also exists an alternative synthesis route for CDP-diacylglycerol that takes place in the endoplasmic reticulum. This second route may supplement this pathway. All membrane-localized enzymes are coloured dark green in the image. First, dihydroxyacetone phosphate (or glycerone phosphate) from glycolysis is used by the cytosolic enzyme glycerol-3-phosphate dehydrogenase [NAD(+)] to synthesize sn-glycerol 3-phosphate. Second, the mitochondrial outer membrane enzyme glycerol-3-phosphate acyltransferase esterifies an acyl-group to the sn-1 position of sn-glycerol 3-phosphate to form 1-acyl-sn-glycerol 3-phosphate (lysophosphatidic acid or LPA). Third, the enzyme 1-acyl-sn-glycerol-3-phosphate acyltransferase converts LPA into phosphatidic acid (PA or 1,2-diacyl-sn-glycerol 3-phosphate) by esterifying an acyl-group to the sn-2 position of the glycerol backbone. PA is then transferred to the inner mitochondrial membrane to continue cardiolipin synthesis. Fourth, magnesium-dependent phosphatidate cytidylyltransferase catalyzes the conversion of PA into CDP-diacylglycerol. Fifth, CDP-diacylglycerol--glycerol-3-phosphate 3-phosphatidyltransferase synthesizes phosphatidylglycerophosphate (PGP). Sixth, phosphatidylglycerophosphatase and protein-tyrosine phosphatase dephosphorylates PGP to form phosphatidylglycerol (PG). Last, cardiolipin synthase catalyzes the synthesis of cardiolipin by transferring a phosphatidyl group from a second CDP-diacylglycerol to PG. It requires a divalent metal cation cofactor.

Proteins:
Phosphatidate cytidylyltransferase (Cds2, G3V8W2); Phosphatidylglycerophosphatase and protein-tyrosine phosphatase 1 (Ptpmt1, G3V7B6); CDP-diacylglycerol--glycerol-3-phosphate 3-phosphatidyltransferase (Pgs1, D4A5W8); Cardiolipin synthase (CMP-forming) (Crls1, Q5U2V5); Glycerol-3-phosphate dehydrogenase [NAD(+)] (Gpd1l, D3ZAP9); Glycerol-3-phosphate acyltransferase 2, mitochondrial (Gpat2, D3ZI76); 1-acylglycerol-3-phosphate O-acyltransferase 1

Metabolites:
Arachidonyl-CoA; CDP-DG(18:2(9Z,12Z)/20:4(5Z,8Z,11Z,14Z)); CDP-DG(22:5(4Z,7Z,10Z,13Z,16Z)/22:5(7Z,10Z,13Z,16Z,19Z)); CL(18:2(9Z,12Z)/20:4(5Z,8Z,11Z,14Z)/22:5(4Z,7Z,10Z,13Z,16Z)/22:5(7Z,10Z,13Z,16Z,19Z)); Coenzyme A; Cytidine monophosphate; Cytidine triphosphate; Dihydroxyacetone phosphate; Glycerol 3-phosphate; Hydrogen Ion; LPA(18:2(9Z,12Z)/0:0); Linoleoyl-CoA; NAD; NADH; PA(18:2(9Z,12Z)/20:4(5Z,8Z,11Z,14Z)); PG(18:2(9Z,12Z)/20:4(5Z,8Z,11Z,14Z)); PGP(18:2(9Z,12Z)/20:4(5Z,8Z,11Z,14Z)); Phosphate; Pyrophosphate; Water

Reactions and transport:
1. NADH + Dihydroxyacetone phosphate + Hydrogen Ion => NAD + Glycerol 3-phosphate; catalyst: Glycerol-3-phosphate dehydrogenase [NAD(+)], cytoplasmic (Gpd1l)
2. Linoleoyl-CoA + Glycerol 3-phosphate => Coenzyme A + LPA(18:2(9Z,12Z)/0:0); catalyst: Glycerol-3-phosphate acyltransferase 2, mitochondrial (Gpat2)
3. Arachidonyl-CoA + LPA(18:2(9Z,12Z)/0:0) => Coenzyme A + PA(18:2(9Z,12Z)/20:4(5Z,8Z,11Z,14Z)); catalyst: 1-acylglycerol-3-phosphate O-acyltransferase 1
4. Transport: PA(18:2(9Z,12Z)/20:4(5Z,8Z,11Z,14Z)) [Mitochondrial Outer Membrane] => PA(18:2(9Z,12Z)/20:4(5Z,8Z,11Z,14Z)) [Mitochondrial Inner Membrane]
5. Cytidine triphosphate + PA(18:2(9Z,12Z)/20:4(5Z,8Z,11Z,14Z)) => CDP-DG(18:2(9Z,12Z)/20:4(5Z,8Z,11Z,14Z)) + Pyrophosphate; catalyst: Phosphatidate cytidylyltransferase (Cds2); EC 2.7.7.41
6. CDP-DG(18:2(9Z,12Z)/20:4(5Z,8Z,11Z,14Z)) + Glycerol 3-phosphate => Cytidine monophosphate + PGP(18:2(9Z,12Z)/20:4(5Z,8Z,11Z,14Z)); catalyst: CDP-diacylglycerol--glycerol-3-phosphate 3-phosphatidyltransferase (Pgs1); EC 2.7.8.5
7. Water + PGP(18:2(9Z,12Z)/20:4(5Z,8Z,11Z,14Z)) => PG(18:2(9Z,12Z)/20:4(5Z,8Z,11Z,14Z)) + Phosphate; catalyst: Phosphatidylglycerophosphatase and protein-tyrosine phosphatase 1 (Ptpmt1)
8. PG(18:2(9Z,12Z)/20:4(5Z,8Z,11Z,14Z)) + CDP-DG(22:5(4Z,7Z,10Z,13Z,16Z)/22:5(7Z,10Z,13Z,16Z,19Z)) => Cytidine monophosphate + CL(18:2(9Z,12Z)/20:4(5Z,8Z,11Z,14Z)/22:5(4Z,7Z,10Z,13Z,16Z)/22:5(7Z,10Z,13Z,16Z,19Z)); catalyst: Cardiolipin synthase (CMP-forming) (Crls1)

Linked pathways:
Glycolysis via Dihydroxyacetone phosphate